One subsystem of model_Cparapsilosis_Clean (Jeong-Ih-Shin/polymicrobial-otitis-gem), a genome-scale metabolic model of an organism or community that the file does not name: 8 reactions and 12 genes.

reaction | equation | compartment | EC | gene rule | PMID
ATP + Sulfate => Diphosphate + Adenylyl sulfate | C00059_Sulfate + C00002_ATP → C00224_Adenylyl sulfate + C00013_Diphosphate | cytoplasmic | 2.7.7.4 | CPAR2_203530 | -
ADP + Sulfate <=> Orthophosphate + Adenylyl sulfate | C00008_ADP + C00059_Sulfate ⇌ C00224_Adenylyl sulfate + C00009_Orthophosphate | cytoplasmic | 2.7.7.5 | CPAR2_600800 | -
ATP + Adenylyl sulfate => ADP + 3'-Phosphoadenylyl sulfate | C00002_ATP + C00224_Adenylyl sulfate → C00008_ADP + C00053_3'-Phosphoadenylyl sulfate | cytoplasmic | 2.7.1.25 | CPAR2_304080 | -
Thioredoxin + 3'-Phosphoadenylyl sulfate <=> Thioredoxin disulfide + Sulfite + Adenosine 3',5'-bisphosphate | C00342_Thioredoxin + C00053_3'-Phosphoadenylyl sulfate ⇌ C00094_Sulfite + C00054_Adenosine 3',5'-bisphosphate + C00343_Thioredoxin disulfide | cytoplasmic | 1.8.4.8 | CPAR2_500130 | -
Sulfite + 3 NADPH + 3 H+ => Hydrogen sulfide + 3 NADP+ + 3 H2O | C00094_Sulfite + 3 C00005_NADPH + 3 C00080_H+ → C00283_Hydrogen sulfide + 3 C00006_NADP+ + 3 C00001 | cytoplasmic | 1.8.1.2 | CPAR2_806380 or CPAR2_104830 | -
O-Succinyl-L-homoserine + Hydrogen sulfide => L-Homocysteine + Succinate | C00283_Hydrogen sulfide + C01118_O-Succinyl-L-homoserine → C00155_L-Homocysteine + C00042_Succinate | cytoplasmic | 2.5.1.48 | CPAR2_110340 | -
O-Acetyl-L-serine + Hydrogen sulfide => L-Cysteine + Acetate | C00283_Hydrogen sulfide + C00979_O-Acetyl-L-serine → C00097_L-Cysteine + C00033_Acetate | cytoplasmic | 2.5.1.65, 2.5.1.47 | CPAR2_106760 or CPAR2_300800 or CPAR2_602080 or CPAR2_402160 | -
Thiosulfate + 2 H+ + Cyanide ion <=> Thiocyanate + Sulfite | C00177_Cyanide ion + C00320_Thiosulfate + 2 C00080_H+ ⇌ C00094_Sulfite + C01755_Thiocyanate | cytoplasmic | 2.8.1.1 | CPAR2_405170 | -

Genes: CPAR2_110340, CPAR2_106760, CPAR2_300800, CPAR2_602080, CPAR2_402160, CPAR2_203530, CPAR2_600800, CPAR2_500130, CPAR2_806380, CPAR2_104830, CPAR2_405170, CPAR2_304080

Subsystem: Sulfur metabolism